One subsystem of AGORA2 Bacteroides nov ERR1022361, a genome-scale metabolic model of Bacteroides nov ERR1022361, version 2.01: 4 reactions and 3 genes.

1. Dimethylallyltranstransferase, EC 2.5.1.1
   Dimethylallyl diphosphate + Isopentenyl diphosphate → Geranyl diphosphate + Diphosphate  (cytosol)
   Genes: unknown gene and ERR1022361.contigs.RAST.CDS.2637 and unknown genes

2. Geranyltranstransferase, EC 2.5.1.10
   Geranyl diphosphate + Isopentenyl diphosphate → Farnesyl diphosphate + Diphosphate  (cytosol)
   Genes: unknown gene and ERR1022361.contigs.RAST.CDS.2637 and unknown genes

3. Farnesyltranstransferase, EC 2.5.1.29
   Farnesyl diphosphate + Isopentenyl diphosphate → 2-trans,6-trans,10-trans-geranylgeranyl diphosphate(3-) + Diphosphate  (cytosol)
   Genes: ERR1022361.contigs.RAST.CDS.2637

4. Farnesyltranstransferase (Trans, Trans, Cis-Geranylgeranyl Diphosphate-Generating), EC 2.5.1.-
   Farnesyl diphosphate + Isopentenyl diphosphate → Diphosphate + trans,trans,cis-Geranylgeranyl diphosphate  (cytosol)
   Genes: ERR1022361.contigs.RAST.CDS.3063 or ERR1022361.contigs.RAST.CDS.552

Genes: ERR1022361.contigs.RAST.CDS.2637, ERR1022361.contigs.RAST.CDS.3063, ERR1022361.contigs.RAST.CDS.552

Subsystem: Cholesterol metabolism